# Cardiolipin Biosynthesis CL(18:2(9Z,12Z)/16:1(9Z)/20:5(5Z,8Z,11Z,14Z,17Z)/18:2(9Z,12Z)) (SMP0294920)

Organism: Mus musculus
Category: Metabolite Pathway / Metabolic

## Description
Cardiolipin (CL) is an important component of the inner mitochondrial membrane where it constitutes about 20% of the total lipid composition. It is essential for the optimal function of numerous enzymes that are involved in mitochondrial energy metabolism (Wikipedia). Cardiolipin biosynthesis occurs mainly in the mitochondria, but there also exists an alternative synthesis route for CDP-diacylglycerol that takes place in the endoplasmic reticulum. This second route may supplement this pathway. All membrane-localized enzymes are coloured dark green in the image. First, dihydroxyacetone phosphate (or glycerone phosphate) from glycolysis is used by the cytosolic enzyme glycerol-3-phosphate dehydrogenase [NAD(+)] to synthesize sn-glycerol 3-phosphate. Second, the mitochondrial outer membrane enzyme glycerol-3-phosphate acyltransferase esterifies an acyl-group to the sn-1 position of sn-glycerol 3-phosphate to form 1-acyl-sn-glycerol 3-phosphate (lysophosphatidic acid or LPA). Third, the enzyme 1-acyl-sn-glycerol-3-phosphate acyltransferase converts LPA into phosphatidic acid (PA or 1,2-diacyl-sn-glycerol 3-phosphate) by esterifying an acyl-group to the sn-2 position of the glycerol backbone. PA is then transferred to the inner mitochondrial membrane to continue cardiolipin synthesis. Fourth, magnesium-dependent phosphatidate cytidylyltransferase catalyzes the conversion of PA into CDP-diacylglycerol. Fifth, CDP-diacylglycerol--glycerol-3-phosphate 3-phosphatidyltransferase synthesizes phosphatidylglycerophosphate (PGP). Sixth, phosphatidylglycerophosphatase and protein-tyrosine phosphatase dephosphorylates PGP to form phosphatidylglycerol (PG). Last, cardiolipin synthase catalyzes the synthesis of cardiolipin by transferring a phosphatidyl group from a second CDP-diacylglycerol to PG. It requires a divalent metal cation cofactor.

## Reactions among these elements
1. Dihydroxyacetone phosphate + NADH => Glycerol 3-phosphate + NAD; catalyst: Glycerol-3-phosphate dehydrogenase [NAD(+)], cytoplasmic (Gpd1)
2. Linoleoyl-CoA + Glycerol 3-phosphate => Coenzyme A + LysoPA(18:2(9Z,12Z)/0:0); catalyst: Glycerol-3-phosphate acyltransferase (Gpam), glycerol-3-phosphate acyltransferase
3. LysoPA(18:2(9Z,12Z)/0:0) + Palmitoleyl-CoA => PA(18:2(9Z,12Z)/16:1(9Z)) + Coenzyme A; catalyst: 1-Acyl-sn-glycerol-3-phosphate acyltransferase epsilon (Agpat5)
4. Cytidine triphosphate + PA(18:2(9Z,12Z)/16:1(9Z)) => Pyrophosphate + CDP-DG(18:2(9Z,12Z)/16:1(9Z)); catalyst: Phosphatidate cytidylyltransferase 2 (Cds2)
5. CDP-DG(18:2(9Z,12Z)/16:1(9Z)) + Glycerol 3-phosphate => PGP(18:2(9Z,12Z)/16:1(9Z)) + Cytidine monophosphate; catalyst: CDP-diacylglycerol--glycerol-3-phosphate 3-phosphatidyltransferase, mitochondrial (Pgs1)

## Proteins
Glycerol-3-phosphate dehydrogenase [NAD(+)], cytoplasmic (Gpd1, P13707); Glycerol-3-phosphate dehydrogenase [NAD(+)], cytoplasmic (Gpd1, Q5DTS5); 1-Acyl-sn-glycerol-3-phosphate acyltransferase epsilon (Agpat5, Q9D1E8); 1-acyl-sn-glycerol-3-phosphate acyltransferase epsilon (Agpat5, Q8CGN6); Phosphatidate cytidylyltransferase 2 (Cds2, Q99L43); Phosphatidate cytidylyltransferase 2 (Cds2, Q6NSU1); CDP-diacylglycerol--glycerol-3-phosphate 3-phosphatidyltransferase, mitochondrial (Pgs1, Q8BHF7); CDP-diacylglycerol--glycerol-3-phosphate 3-phosphatidyltransferase, mitochondrial (Pgs1, Q8R4R7); Phosphatidylglycerophosphatase and protein-tyrosine phosphatase 1 (Ptpmt1, Q66GT5); Phosphatidylglycerophosphatase and protein-tyrosine phosphatase 1 (Ptpmt1, Q9D622); Glycerol-3-phosphate acyltransferase; Cardiolipin synthase

## Genes in the diagram
Gpam, Crls1

## Metabolites
CDP-DG(18:2(9Z,12Z)/16:1(9Z)); Coenzyme A; Cytidine monophosphate; Cytidine triphosphate; Dihydroxyacetone phosphate; Glycerol 3-phosphate; Hydrogen Ion; Linoleoyl-CoA; LysoPA(18:2(9Z,12Z)/0:0); NAD; NADH; PA(18:2(9Z,12Z)/16:1(9Z)); Palmitoleyl-CoA; PG(16:0/16:0); PGP(18:2(9Z,12Z)/16:1(9Z)); Phosphate; Pyrophosphate; Water

## References
PMID 3027100, PMID 3755721, PMID 3015943, PMID 1721057, PMID 16682971, PMID 16141072